AGORA2 Lactobacillus delbrueckii subsp bulgaricus ND02: O-glycan degradation
Organism: Lactobacillus delbrueckii subsp bulgaricus ND02
4 reactions and 1 gene.
Reactions are grouped by the subsystem they have in other AGORA2 strains.

1. GD1b synthase
   CMP-N-acetyl-beta-neuraminate(2-) + ganglioside GM1 <-> CMP + GD1b + H+  (cytoplasm)
   Genes: LDBND_RS06760

2. GD2 synthase
   N-Acetyl-D-galactosaminyl-1,4-beta-N-acetylneuraminyl-2,3-alpha-D- galactosyl-1,4-beta-D-glucosylceramide + CMP-N-acetyl-beta-neuraminate(2-) <-> CMP + GD2 + H+  (cytoplasm)
   Genes: LDBND_RS06760

3. GQ1 synthase
   CMP-N-acetyl-beta-neuraminate(2-) + GT1a <-> CMP + GQ1 + H+  (cytoplasm)
   Genes: LDBND_RS06760

4. GT1b synthase
   CMP-N-acetyl-beta-neuraminate(2-) + N-acetylneuraminosyl-D-galactosyl-N-acetyl-D-galactosaminyl-(N-acetylneuraminosyl)-D-galactosyl-D-glucosylceramide dianion <-> CMP + GT1b + H+  (cytoplasm)
   Genes: LDBND_RS06760